One subsystem of 249188.3 (emmamglass/ProbioticsAndWomensHealth), a genome-scale metabolic model of Parahaemophilus pittmaniae: 3 reactions and 3 genes.
The model file names no subsystems; reactions are grouped by the subsystem or pathway that their identifiers have in BiGG, VMH, KEGG or MetaCyc, so a group may be only a fragment of its pathway.
Identifiers like hpit:NCTC13334_00954 are KEGG genes, often of other species, which seem to stand in for this genome's matching genes.

- UTP + Glucose-1-phosphate ⇌ PPi + UDP-glucose in the cytosol. GALU (EC 2.7.7.9), encoded by hpit:NCTC13334_00954.
- D-Altronate + NAD ⇌ D-Tagaturonate + NADH + H+ in the cytosol. D-Altronate:NAD+ 3-oxidoreductase (EC 1.1.1.58), encoded by sbu:SpiBuddy_3010.
- 2-keto-3-deoxygluconate + NAD ⇌ 2,5-Diketo-3-deoxy-D-gluconate + NADH + H+ in the cytosol. 2-Dehydro-3-deoxy-D-gluconate:NAD+ 5-oxidoreductase (EC 1.1.1.125, 1.1.1.127), encoded by oih:OB2814.

Genes: hpit:NCTC13334_00954, sbu:SpiBuddy_3010, oih:OB2814

Subsystem: Pentose and glucuronate interconversions